bin7.fa_assembly.RAST.mdl (vicru93/Community-scale-metabolic-modelling-in-AD): Alanine, aspartate and glutamate metabolism
Organism: an organism or community that the file does not name
9 reactions and 33 genes.
The model file names no subsystems; reactions are grouped by the subsystem or pathway that their identifiers have in BiGG, VMH, KEGG or MetaCyc, so a group may be only a fragment of its pathway.

1. L-Citrulline:L-aspartate ligase (AMP-forming), EC 6.3.4.5
   ATP + L-Aspartate + Citrulline => PPi + AMP + 2 H+ + L-Argininosuccinate  (cytosol)
   Genes: bin7.fa_assembly.RAST.CDS.261 and bin7.fa_assembly.RAST.CDS.261_mRNA

2. 2-(Nomega-L-arginino)succinate arginine-lyase (fumarate-forming), EC 4.3.2.1
   L-Argininosuccinate <=> L-Arginine + Fumarate  (cytosol)
   Genes: bin7.fa_assembly.RAST.CDS.825_mRNA and bin7.fa_assembly.RAST.CDS.262 and bin7.fa_assembly.RAST.CDS.825 and bin7.fa_assembly.RAST.CDS.262_mRNA

3. L-glutamine:D-fructose-6-phosphate isomerase (deaminating), EC 2.6.1.16
   L-Glutamine + D-fructose-6-phosphate <=> L-Glutamate + D-Glucosamine phosphate  (cytosol)
   Genes: bin7.fa_assembly.RAST.CDS.926_mRNA and bin7.fa_assembly.RAST.CDS.926

4. L-Glutamate:ammonia ligase (ADP-forming), EC 6.3.1.2
   ATP + NH3 + L-Glutamate => ADP + Phosphate + L-Glutamine + H+  (cytosol)
   Genes: bin7.fa_assembly.RAST.CDS.321_mRNA and bin7.fa_assembly.RAST.CDS.321

5. L-Glutamine amidohydrolase, EC 3.5.1.2, 6.3.5.4, 6.3.5.5, 3.5.1.38
   H2O + L-Glutamine => NH3 + L-Glutamate  (cytosol)
   Genes: bin7.fa_assembly.RAST.CDS.1200_mRNA and bin7.fa_assembly.RAST.CDS.122 and bin7.fa_assembly.RAST.CDS.122_mRNA and bin7.fa_assembly.RAST.CDS.1200 and bin7.fa_assembly.RAST.CDS.123 and bin7.fa_assembly.RAST.CDS.123_mRNA and bin7.fa_assembly.RAST.CDS.1199 and bin7.fa_assembly.RAST.CDS.1199_mRNA

6. L-Glutamate:NADP+ oxidoreductase (deaminating), EC 1.4.1.3, 1.4.1.4
   H2O + NADP + L-Glutamate <=> NADPH + NH3 + 2-Oxoglutarate + H+  (cytosol)
   Genes: (bin7.fa_assembly.RAST.CDS.426_mRNA and bin7.fa_assembly.RAST.CDS.426) or (bin7.fa_assembly.RAST.CDS.534 and bin7.fa_assembly.RAST.CDS.534_mRNA) or (bin7.fa_assembly.RAST.CDS.1625_mRNA and bin7.fa_assembly.RAST.CDS.535_mRNA and bin7.fa_assembly.RAST.CDS.535 and bin7.fa_assembly.RAST.CDS.1625 and bin7.fa_assembly.RAST.CDS.536 and bin7.fa_assembly.RAST.CDS.536_mRNA)

7. L-Aspartate:2-oxoglutarate aminotransferase, EC 2.6.1.1
   2-Oxoglutarate + L-Aspartate <=> L-Glutamate + Oxaloacetate  (cytosol)
   Genes: (bin7.fa_assembly.RAST.CDS.925_mRNA and bin7.fa_assembly.RAST.CDS.677 and bin7.fa_assembly.RAST.CDS.925 and bin7.fa_assembly.RAST.CDS.677_mRNA) or bin7.fa_assembly.RAST.CDS.516

8. L-Glutamate:NADP+ oxidoreductase (transaminating), EC 1.4.1.13
   NADP + 2 L-Glutamate <=> NADPH + 2-Oxoglutarate + L-Glutamine + H+  (cytosol)
   Genes: bin7.fa_assembly.RAST.CDS.1625_mRNA and bin7.fa_assembly.RAST.CDS.535_mRNA and bin7.fa_assembly.RAST.CDS.534 and bin7.fa_assembly.RAST.CDS.534_mRNA and bin7.fa_assembly.RAST.CDS.535 and bin7.fa_assembly.RAST.CDS.1625 and bin7.fa_assembly.RAST.CDS.536 and bin7.fa_assembly.RAST.CDS.536_mRNA

9. L-aspartate:L-glutamine amido-ligase (AMP-forming), EC 6.3.5.4
   H2O + ATP + L-Aspartate + L-Glutamine => PPi + AMP + L-Glutamate + 2 H+ + L-Asparagine  (cytosol)

Genes: bin7.fa_assembly.RAST.CDS.825_mRNA, bin7.fa_assembly.RAST.CDS.262, bin7.fa_assembly.RAST.CDS.825, bin7.fa_assembly.RAST.CDS.262_mRNA, bin7.fa_assembly.RAST.CDS.926_mRNA, bin7.fa_assembly.RAST.CDS.926, bin7.fa_assembly.RAST.CDS.321_mRNA, bin7.fa_assembly.RAST.CDS.321, bin7.fa_assembly.RAST.CDS.1200_mRNA, bin7.fa_assembly.RAST.CDS.122, bin7.fa_assembly.RAST.CDS.122_mRNA, bin7.fa_assembly.RAST.CDS.1200, bin7.fa_assembly.RAST.CDS.123, bin7.fa_assembly.RAST.CDS.123_mRNA, bin7.fa_assembly.RAST.CDS.1199, bin7.fa_assembly.RAST.CDS.1199_mRNA, bin7.fa_assembly.RAST.CDS.426_mRNA, bin7.fa_assembly.RAST.CDS.426, bin7.fa_assembly.RAST.CDS.534, bin7.fa_assembly.RAST.CDS.534_mRNA, bin7.fa_assembly.RAST.CDS.1625_mRNA, bin7.fa_assembly.RAST.CDS.535_mRNA, bin7.fa_assembly.RAST.CDS.535, bin7.fa_assembly.RAST.CDS.1625, bin7.fa_assembly.RAST.CDS.536, bin7.fa_assembly.RAST.CDS.536_mRNA, bin7.fa_assembly.RAST.CDS.925_mRNA, bin7.fa_assembly.RAST.CDS.677, bin7.fa_assembly.RAST.CDS.925, bin7.fa_assembly.RAST.CDS.677_mRNA, bin7.fa_assembly.RAST.CDS.516, bin7.fa_assembly.RAST.CDS.261, bin7.fa_assembly.RAST.CDS.261_mRNA